One subsystem of Skeletal Muscle ['T3(81385)'] (ACabbia/tissueModels-distance), a genome-scale metabolic model of an organism or community that the file does not name: 59 reactions and 21 genes.
The model file names no subsystems; reactions are grouped by the subsystem or pathway that their identifiers have in BiGG, VMH, KEGG or MetaCyc, so a group may be only a fragment of its pathway.

1. beta-N-acetylglucosaminylglycopeptide beta-1,4-galactosyltransferase, Golgi
   Core 4 + 2 UDP-D-galactose(2-) -> 2 proton + keratan sulfate II (core 4-linked) biosynthesis, precursor 1 + 2 UDP(3-)  (Golgi apparatus)
   Genes: HGNC:924 or HGNC:925 or HGNC:926 or HGNC:928

2. beta-galactoside alpha-2,3-sialyltransferase
   CMP-N-acetyl-beta-neuraminate(2-) + keratan sulfate II (core 4-linked) biosynthesis, precursor 1 -> CMP(2-) + proton + keratan sulfate II (core 4-linked) boisynthesis, precursor 2  (Golgi apparatus)
   Genes: HGNC:10862 or HGNC:10863 or HGNC:10864

3. N-acetyllactosaminide beta-1,3-N-acetylglucosaminyltransferase, Golgi apparatus
   keratan sulfate II (core 4-linked) boisynthesis, precursor 2 + UDP-N-acetyl-alpha-D-glucosamine(2-) -> proton + keratan sulfate II (core 4-linked) biosynthesis, precursor 3 + UDP(3-)  (Golgi apparatus)
   Genes: HGNC:15683 or HGNC:15629 or HGNC:15685 or HGNC:21727 or HGNC:24139 or HGNC:18811 or HGNC:24139 or HGNC:15629 or HGNC:13528

4. beta-N-acetylglucosaminylglycopeptide beta-1,4-galactosyltransferase, Golgi
   keratan sulfate II (core 4-linked) biosynthesis, precursor 3 + UDP-D-galactose(2-) -> proton + keratan sulfate II (core 4-linked) biosynthesis, precursor 4 + UDP(3-)  (Golgi apparatus)
   Genes: HGNC:924 or HGNC:925 or HGNC:926 or HGNC:928

5. N-acetyllactosaminide beta-1,3-N-acetylglucosaminyltransferase, Golgi apparatus
   keratan sulfate II (core 4-linked) biosynthesis, precursor 4 + UDP-N-acetyl-alpha-D-glucosamine(2-) -> proton + keratan sulfate II (core 4-linked) biosynthesis, precursor 5 + UDP(3-)  (Golgi apparatus)
   Genes: HGNC:15629 or HGNC:15685 or HGNC:15629 or HGNC:24139 or HGNC:18811 or HGNC:24139 or HGNC:21727 or HGNC:15683 or HGNC:13528

6. galactose/N-acetylglucosamine 6-O-sulfotransferase, Golgi apparatus
   keratan sulfate II (core 4-linked) biosynthesis, precursor 5 + 3'-phosphonato-5'-adenylyl sulfate(4-) -> proton + keratan sulfate II (core 4-linked) biosynthesis, precursor 6 + adenosine 3',5'-bismonophosphate(4-)  (Golgi apparatus)
   Genes: HGNC:1970 or HGNC:1972 or HGNC:1973 or HGNC:6938

7. beta-N-acetylglucosaminylglycopeptide beta-1,4-galactosyltransferase, Golgi
   keratan sulfate II (core 4-linked) biosynthesis, precursor 6 + UDP-D-galactose(2-) -> proton + keratan sulfate II (core 4-linked) biosynthesis, precursor 7 + UDP(3-)  (Golgi apparatus)
   Genes: HGNC:924 or HGNC:925 or HGNC:926 or HGNC:928

8. N-acetyllactosaminide beta-1,3-N-acetylglucosaminyltransferase, Golgi apparatus
   keratan sulfate II (core 4-linked) biosynthesis, precursor 7 + UDP-N-acetyl-alpha-D-glucosamine(2-) -> proton + keratan sulfate II (core 4-linked) biosynthesis, precursor 8 + UDP(3-)  (Golgi apparatus)
   Genes: HGNC:15629 or HGNC:15685 or HGNC:15629 or HGNC:24139 or HGNC:18811 or HGNC:24139 or HGNC:21727 or HGNC:15683 or HGNC:13528

9. galactose/N-acetylglucosamine 6-O-sulfotransferase, Golgi apparatus
   keratan sulfate II (core 4-linked) biosynthesis, precursor 8 + 3'-phosphonato-5'-adenylyl sulfate(4-) -> proton + keratan sulfate II (core 4-linked) biosynthesis, precursor 9 + adenosine 3',5'-bismonophosphate(4-)  (Golgi apparatus)
   Genes: HGNC:1970 or HGNC:1972 or HGNC:1973 or HGNC:6938

10. beta-N-acetylglucosaminylglycopeptide beta-1,4-galactosyltransferase, Golgi
   keratan sulfate II (core 4-linked) biosynthesis, precursor 9 + UDP-D-galactose(2-) -> proton + keratan sulfate II (core 4-linked) biosynthesis, precursor 10 + UDP(3-)  (Golgi apparatus)
   Genes: HGNC:924 or HGNC:925 or HGNC:926 or HGNC:928

11. galactose/N-acetylglucosamine 6-O-sulfotransferase, Golgi apparatus
   keratan sulfate II (core 4-linked) biosynthesis, precursor 10 + 3'-phosphonato-5'-adenylyl sulfate(4-) -> proton + keratan sulfate II (core 4-linked) + adenosine 3',5'-bismonophosphate(4-)  (Golgi apparatus)
   Genes: HGNC:1969 or HGNC:1971

12. beta-galactoside alpha-2,3-sialyltransferase (core 2)
   CMP-N-acetyl-beta-neuraminate(2-) + Core 2 -> CMP(2-) + proton + keratan sulfate II (core 2-linked) biosynthesis, precursor 1  (Golgi apparatus)
   Genes: HGNC:10862 or HGNC:10863 or HGNC:10864

13. beta-N-acetylglucosaminylglycopeptide beta-1,4-galactosyltransferase, Golgi
   keratan sulfate II (core 2-linked) biosynthesis, precursor 1 + UDP-D-galactose(2-) -> proton + keratan sulfate II (core 2-linked) biosynthesis, precursor 2 + UDP(3-)  (Golgi apparatus)
   Genes: HGNC:924 or HGNC:925 or HGNC:926 or HGNC:928

14. N-acetyllactosaminide beta-1,3-N-acetylglucosaminyltransferase, Golgi apparatus
   keratan sulfate II (core 2-linked) biosynthesis, precursor 2 + UDP-N-acetyl-alpha-D-glucosamine(2-) -> proton + keratan sulfate II (core 2-linked) biosynthesis, precursor 3 + UDP(3-)  (Golgi apparatus)
   Genes: HGNC:15685 or HGNC:15629 or HGNC:18811 or HGNC:24139 or HGNC:24139 or HGNC:21727 or HGNC:13528 or HGNC:15629 or HGNC:15683

15. beta-N-acetylglucosaminylglycopeptide beta-1,4-galactosyltransferase, Golgi
   keratan sulfate II (core 2-linked) biosynthesis, precursor 3 + UDP-D-galactose(2-) -> proton + keratan sulfate II (core 2-linked) biosynthesis, precursor 4 + UDP(3-)  (Golgi apparatus)
   Genes: HGNC:924 or HGNC:925 or HGNC:926 or HGNC:928

16. N-acetyllactosaminide beta-1,3-N-acetylglucosaminyltransferase, Golgi apparatus
   keratan sulfate II (core 2-linked) biosynthesis, precursor 4 + UDP-N-acetyl-alpha-D-glucosamine(2-) -> proton + keratan sulfate II (core 2-linked) biosynthesis, precursor 5 + UDP(3-)  (Golgi apparatus)
   Genes: HGNC:15683 or HGNC:24139 or HGNC:15685 or HGNC:21727 or HGNC:24139 or HGNC:18811 or HGNC:13528 or HGNC:15629 or HGNC:15629

17. galactose/N-acetylglucosamine 6-O-sulfotransferase, Golgi apparatus
   keratan sulfate II (core 2-linked) biosynthesis, precursor 5 + 3'-phosphonato-5'-adenylyl sulfate(4-) -> proton + keratan sulfate II (core 2-linked) biosynthesis, precursor 6 + adenosine 3',5'-bismonophosphate(4-)  (Golgi apparatus)
   Genes: HGNC:1970 or HGNC:1972 or HGNC:1973 or HGNC:6938

18. beta-N-acetylglucosaminylglycopeptide beta-1,4-galactosyltransferase, Golgi
   keratan sulfate II (core 2-linked) biosynthesis, precursor 6 + UDP-D-galactose(2-) -> proton + keratan sulfate II (core 2-linked) biosynthesis, precursor 7 + UDP(3-)  (Golgi apparatus)
   Genes: HGNC:924 or HGNC:925 or HGNC:926 or HGNC:928

19. N-acetyllactosaminide beta-1,3-N-acetylglucosaminyltransferase, Golgi apparatus
   keratan sulfate II (core 2-linked) biosynthesis, precursor 7 + UDP-N-acetyl-alpha-D-glucosamine(2-) -> proton + keratan sulfate II (core 2-linked) biosynthesis, precursor 8 + UDP(3-)  (Golgi apparatus)
   Genes: HGNC:13528 or HGNC:15685 or HGNC:24139 or HGNC:15629 or HGNC:15683 or HGNC:24139 or HGNC:15629 or HGNC:18811 or HGNC:21727

20. galactose/N-acetylglucosamine 6-O-sulfotransferase, Golgi apparatus
   keratan sulfate II (core 2-linked) biosynthesis, precursor 8 + 3'-phosphonato-5'-adenylyl sulfate(4-) -> proton + keratan sulfate II (core 2-linked) biosynthesis, precursor 9 + adenosine 3',5'-bismonophosphate(4-)  (Golgi apparatus)
   Genes: HGNC:1970 or HGNC:1972 or HGNC:1973 or HGNC:6938

21. beta-N-acetylglucosaminylglycopeptide beta-1,4-galactosyltransferase, Golgi
   keratan sulfate II (core 2-linked) biosynthesis, precursor 9 + UDP-D-galactose(2-) -> proton + keratan sulfate II (core 2-linked) biosynthesis, precursor 10 + UDP(3-)  (Golgi apparatus)
   Genes: HGNC:924 or HGNC:925 or HGNC:926 or HGNC:928

22. galactose/N-acetylglucosamine 6-O-sulfotransferase, Golgi apparatus
   keratan sulfate II (core 2-linked) biosynthesis, precursor 10 + 3'-phosphonato-5'-adenylyl sulfate(4-) -> proton + keratan sulfate II (core 2-linked) + adenosine 3',5'-bismonophosphate(4-)  (Golgi apparatus)
   Genes: HGNC:1969 or HGNC:1971

23. beta-galactoside alpha-2,3-sialyltransferase (complex N-glycan)
   CMP-N-acetyl-beta-neuraminate(2-) + {[galactosyl-(1,4)-N-Acetyl-glucosaminyl-(1,2)-mannosyl-(1,3)-],[N-acetyl-glucosaminyl-(1,2)-mannosyl-(1,6)-]mannosyl-(1,4)-N-acetyl-glucosaminyl-(1,4)-[fucosyl-(1,6)]-N-acetyl-glucosaminyl}asparagine -> CMP(2-) + proton + keratan sulfate I biosynthesis, precursor 1  (Golgi apparatus)
   Genes: HGNC:10866

24. N-acetyllactosaminide beta-1,3-N-acetylglucosaminyltransferase, Golgi apparatus
   keratan sulfate I biosynthesis, precursor 1 + UDP-N-acetyl-alpha-D-glucosamine(2-) -> proton + keratan sulfate I biosynthesis, precursor 2 + UDP(3-)  (Golgi apparatus)
   Genes: HGNC:15685 or HGNC:15629 or HGNC:18811 or HGNC:13528 or HGNC:24139 or HGNC:21727 or HGNC:24139 or HGNC:15629 or HGNC:15683

25. beta-N-acetylglucosaminylglycopeptide beta-1,4-galactosyltransferase, Golgi
   keratan sulfate I biosynthesis, precursor 2 + UDP-D-galactose(2-) -> proton + keratan sulfate I biosynthesis, precursor 3 + UDP(3-)  (Golgi apparatus)
   Genes: HGNC:924 or HGNC:925 or HGNC:926 or HGNC:928

26. N-acetyllactosaminide beta-1,3-N-acetylglucosaminyltransferase, Golgi apparatus
   keratan sulfate I biosynthesis, precursor 3 + UDP-N-acetyl-alpha-D-glucosamine(2-) -> proton + keratan sulfate I biosynthesis, precursor 4 + UDP(3-)  (Golgi apparatus)
   Genes: HGNC:15683 or HGNC:24139 or HGNC:15685 or HGNC:21727 or HGNC:24139 or HGNC:18811 or HGNC:13528 or HGNC:15629 or HGNC:15629

27. galactose/N-acetylglucosamine 6-O-sulfotransferase, Golgi apparatus
   keratan sulfate I biosynthesis, precursor 4 + 3'-phosphonato-5'-adenylyl sulfate(4-) -> proton + keratan sulfate I biosynthesis, precursor 5 + adenosine 3',5'-bismonophosphate(4-)  (Golgi apparatus)
   Genes: HGNC:1970 or HGNC:1972 or HGNC:1973 or HGNC:6938

28. beta-N-acetylglucosaminylglycopeptide beta-1,4-galactosyltransferase, Golgi
   keratan sulfate I biosynthesis, precursor 5 + UDP-D-galactose(2-) -> proton + keratan sulfate I biosynthesis, precursor 6 + UDP(3-)  (Golgi apparatus)
   Genes: HGNC:924 or HGNC:925 or HGNC:926 or HGNC:928

29. N-acetyllactosaminide beta-1,3-N-acetylglucosaminyltransferase, Golgi apparatus
   keratan sulfate I biosynthesis, precursor 6 + UDP-N-acetyl-alpha-D-glucosamine(2-) -> proton + keratan sulfate I biosynthesis, precursor 7 + UDP(3-)  (Golgi apparatus)
   Genes: HGNC:15683 or HGNC:24139 or HGNC:15685 or HGNC:21727 or HGNC:24139 or HGNC:18811 or HGNC:13528 or HGNC:15629 or HGNC:15629

30. galactose/N-acetylglucosamine 6-O-sulfotransferase, Golgi apparatus
   keratan sulfate I biosynthesis, precursor 7 + 3'-phosphonato-5'-adenylyl sulfate(4-) -> proton + keratan sulfate I biosynthesis, precursor 8 + adenosine 3',5'-bismonophosphate(4-)  (Golgi apparatus)
   Genes: HGNC:1970 or HGNC:1972 or HGNC:1973 or HGNC:6938

31. beta-N-acetylglucosaminylglycopeptide beta-1,4-galactosyltransferase, Golgi
   keratan sulfate I biosynthesis, precursor 8 + UDP-D-galactose(2-) -> proton + keratan sulfate I biosynthesis, precursor 9 + UDP(3-)  (Golgi apparatus)
   Genes: HGNC:924 or HGNC:925 or HGNC:926 or HGNC:928

32. N-acetyllactosaminide beta-1,3-N-acetylglucosaminyltransferase, Golgi apparatus
   keratan sulfate I biosynthesis, precursor 9 + UDP-N-acetyl-alpha-D-glucosamine(2-) -> proton + keratan sulfate I biosynthesis, precursor 10 + UDP(3-)  (Golgi apparatus)
   Genes: HGNC:15683 or HGNC:24139 or HGNC:15685 or HGNC:21727 or HGNC:24139 or HGNC:18811 or HGNC:13528 or HGNC:15629 or HGNC:15629

33. galactose/N-acetylglucosamine 6-O-sulfotransferase, Golgi apparatus
   keratan sulfate I biosynthesis, precursor 10 + 3'-phosphonato-5'-adenylyl sulfate(4-) -> proton + keratan sulfate I biosynthesis, precursor 11 + adenosine 3',5'-bismonophosphate(4-)  (Golgi apparatus)
   Genes: HGNC:1970 or HGNC:1972 or HGNC:1973 or HGNC:6938

34. beta-N-acetylglucosaminylglycopeptide beta-1,4-galactosyltransferase, Golgi
   keratan sulfate I biosynthesis, precursor 11 + UDP-D-galactose(2-) -> proton + keratan sulfate I biosynthesis, precursor 12 + UDP(3-)  (Golgi apparatus)
   Genes: HGNC:924 or HGNC:925 or HGNC:926 or HGNC:928

35. N-acetyllactosaminide beta-1,3-N-acetylglucosaminyltransferase, Golgi apparatus
   keratan sulfate I biosynthesis, precursor 12 + UDP-N-acetyl-alpha-D-glucosamine(2-) -> proton + keratan sulfate I biosynthesis, precursor 13 + UDP(3-)  (Golgi apparatus)
   Genes: HGNC:15683 or HGNC:24139 or HGNC:15685 or HGNC:21727 or HGNC:24139 or HGNC:18811 or HGNC:13528 or HGNC:15629 or HGNC:15629

36. galactose/N-acetylglucosamine 6-O-sulfotransferase, Golgi apparatus
   keratan sulfate I biosynthesis, precursor 13 + 3'-phosphonato-5'-adenylyl sulfate(4-) -> proton + keratan sulfate I biosynthesis, precursor 14 + adenosine 3',5'-bismonophosphate(4-)  (Golgi apparatus)
   Genes: HGNC:1970 or HGNC:1972 or HGNC:1973 or HGNC:6938

37. beta-N-acetylglucosaminylglycopeptide beta-1,4-galactosyltransferase, Golgi
   keratan sulfate I biosynthesis, precursor 14 + UDP-D-galactose(2-) -> proton + keratan sulfate I biosynthesis, precursor 15 + UDP(3-)  (Golgi apparatus)
   Genes: HGNC:924 or HGNC:925 or HGNC:926 or HGNC:928

38. N-acetyllactosaminide beta-1,3-N-acetylglucosaminyltransferase, Golgi apparatus
   keratan sulfate I biosynthesis, precursor 15 + UDP-N-acetyl-alpha-D-glucosamine(2-) -> proton + keratan sulfate I biosynthesis, precursor 16 + UDP(3-)  (Golgi apparatus)
   Genes: HGNC:21727 or HGNC:15683 or HGNC:13528 or HGNC:24139 or HGNC:15629 or HGNC:24139 or HGNC:15629 or HGNC:15685 or HGNC:18811

39. galactose/N-acetylglucosamine 6-O-sulfotransferase, Golgi apparatus
   keratan sulfate I biosynthesis, precursor 16 + 3'-phosphonato-5'-adenylyl sulfate(4-) -> proton + keratan sulfate I biosynthesis, precursor 17 + adenosine 3',5'-bismonophosphate(4-)  (Golgi apparatus)
   Genes: HGNC:1970 or HGNC:1972 or HGNC:1973 or HGNC:6938

40. beta-N-acetylglucosaminylglycopeptide beta-1,4-galactosyltransferase, Golgi
   keratan sulfate I biosynthesis, precursor 17 + UDP-D-galactose(2-) -> proton + keratan sulfate I biosynthesis, precursor 18 + UDP(3-)  (Golgi apparatus)
   Genes: HGNC:924 or HGNC:925 or HGNC:926 or HGNC:928

41. N-acetyllactosaminide beta-1,3-N-acetylglucosaminyltransferase, Golgi apparatus
   keratan sulfate I biosynthesis, precursor 18 + UDP-N-acetyl-alpha-D-glucosamine(2-) -> proton + keratan sulfate I biosynthesis, precursor 19 + UDP(3-)  (Golgi apparatus)
   Genes: HGNC:15683 or HGNC:15629 or HGNC:15685 or HGNC:21727 or HGNC:24139 or HGNC:18811 or HGNC:24139 or HGNC:13528 or HGNC:15629

42. galactose/N-acetylglucosamine 6-O-sulfotransferase, Golgi apparatus
   keratan sulfate I biosynthesis, precursor 19 + 3'-phosphonato-5'-adenylyl sulfate(4-) -> proton + keratan sulfate I biosynthesis, precursor 20 + adenosine 3',5'-bismonophosphate(4-)  (Golgi apparatus)
   Genes: HGNC:1970 or HGNC:1972 or HGNC:1973 or HGNC:6938

43. beta-N-acetylglucosaminylglycopeptide beta-1,4-galactosyltransferase, Golgi
   keratan sulfate I biosynthesis, precursor 20 + UDP-D-galactose(2-) -> proton + keratan sulfate I biosynthesis, precursor 21 + UDP(3-)  (Golgi apparatus)
   Genes: HGNC:924 or HGNC:925 or HGNC:926 or HGNC:928

44. N-acetyllactosaminide beta-1,3-N-acetylglucosaminyltransferase, Golgi apparatus
   keratan sulfate I biosynthesis, precursor 21 + UDP-N-acetyl-alpha-D-glucosamine(2-) -> proton + keratan sulfate I biosynthesis, precursor 22 + UDP(3-)  (Golgi apparatus)
   Genes: HGNC:15683 or HGNC:24139 or HGNC:15685 or HGNC:21727 or HGNC:24139 or HGNC:18811 or HGNC:13528 or HGNC:15629 or HGNC:15629

45. galactose/N-acetylglucosamine 6-O-sulfotransferase, Golgi apparatus
   keratan sulfate I biosynthesis, precursor 22 + 3'-phosphonato-5'-adenylyl sulfate(4-) -> proton + keratan sulfate I biosynthesis, precursor 23 + adenosine 3',5'-bismonophosphate(4-)  (Golgi apparatus)
   Genes: HGNC:1970 or HGNC:1972 or HGNC:1973 or HGNC:6938

46. beta-N-acetylglucosaminylglycopeptide beta-1,4-galactosyltransferase, Golgi
   keratan sulfate I biosynthesis, precursor 23 + UDP-D-galactose(2-) -> proton + keratan sulfate I biosynthesis, precursor 24 + UDP(3-)  (Golgi apparatus)
   Genes: HGNC:924 or HGNC:925 or HGNC:926 or HGNC:928

47. N-acetyllactosaminide beta-1,3-N-acetylglucosaminyltransferase, Golgi apparatus
   keratan sulfate I biosynthesis, precursor 24 + UDP-N-acetyl-alpha-D-glucosamine(2-) -> proton + keratan sulfate I biosynthesis, precursor 25 + UDP(3-)  (Golgi apparatus)
   Genes: HGNC:15683 or HGNC:24139 or HGNC:15685 or HGNC:21727 or HGNC:24139 or HGNC:18811 or HGNC:13528 or HGNC:15629 or HGNC:15629

48. galactose/N-acetylglucosamine 6-O-sulfotransferase, Golgi apparatus
   keratan sulfate I biosynthesis, precursor 25 + 3'-phosphonato-5'-adenylyl sulfate(4-) -> proton + keratan sulfate I biosynthesis, precursor 26 + adenosine 3',5'-bismonophosphate(4-)  (Golgi apparatus)
   Genes: HGNC:1970 or HGNC:1972 or HGNC:1973 or HGNC:6938

49. beta-N-acetylglucosaminylglycopeptide beta-1,4-galactosyltransferase, Golgi
   keratan sulfate I biosynthesis, precursor 26 + UDP-D-galactose(2-) -> proton + keratan sulfate I biosynthesis, precursor 27 + UDP(3-)  (Golgi apparatus)
   Genes: HGNC:924 or HGNC:925 or HGNC:926 or HGNC:928

50. N-acetyllactosaminide beta-1,3-N-acetylglucosaminyltransferase, Golgi apparatus
   keratan sulfate I biosynthesis, precursor 27 + UDP-N-acetyl-alpha-D-glucosamine(2-) -> proton + keratan sulfate I biosynthesis, precursor 28 + UDP(3-)  (Golgi apparatus)
   Genes: HGNC:15683 or HGNC:24139 or HGNC:15685 or HGNC:21727 or HGNC:24139 or HGNC:18811 or HGNC:13528 or HGNC:15629 or HGNC:15629

51. galactose/N-acetylglucosamine 6-O-sulfotransferase, Golgi apparatus
   keratan sulfate I biosynthesis, precursor 28 + 3'-phosphonato-5'-adenylyl sulfate(4-) -> proton + keratan sulfate I biosynthesis, precursor 29 + adenosine 3',5'-bismonophosphate(4-)  (Golgi apparatus)
   Genes: HGNC:1970 or HGNC:1972 or HGNC:1973 or HGNC:6938

52. beta-N-acetylglucosaminylglycopeptide beta-1,4-galactosyltransferase, Golgi
   keratan sulfate I biosynthesis, precursor 29 + UDP-D-galactose(2-) -> proton + keratan sulfate I biosynthesis, precursor 30 + UDP(3-)  (Golgi apparatus)
   Genes: HGNC:924 or HGNC:925 or HGNC:926 or HGNC:928

53. N-acetyllactosaminide beta-1,3-N-acetylglucosaminyltransferase, Golgi apparatus
   keratan sulfate I biosynthesis, precursor 30 + UDP-N-acetyl-alpha-D-glucosamine(2-) -> proton + keratan sulfate I biosynthesis, precursor 31 + UDP(3-)  (Golgi apparatus)
   Genes: HGNC:15683 or HGNC:24139 or HGNC:15685 or HGNC:21727 or HGNC:24139 or HGNC:18811 or HGNC:13528 or HGNC:15629 or HGNC:15629

54. galactose/N-acetylglucosamine 6-O-sulfotransferase, Golgi apparatus
   keratan sulfate I biosynthesis, precursor 31 + 3'-phosphonato-5'-adenylyl sulfate(4-) -> proton + keratan sulfate I biosynthesis, precursor 32 + adenosine 3',5'-bismonophosphate(4-)  (Golgi apparatus)
   Genes: HGNC:1970 or HGNC:1972 or HGNC:1973 or HGNC:6938

55. beta-N-acetylglucosaminylglycopeptide beta-1,4-galactosyltransferase, Golgi
   keratan sulfate I biosynthesis, precursor 32 + UDP-D-galactose(2-) -> proton + keratan sulfate I biosynthesis, precursor 33 + UDP(3-)  (Golgi apparatus)
   Genes: HGNC:924 or HGNC:925 or HGNC:926 or HGNC:928

56. N-acetyllactosaminide beta-1,3-N-acetylglucosaminyltransferase, Golgi apparatus
   keratan sulfate I biosynthesis, precursor 33 + UDP-N-acetyl-alpha-D-glucosamine(2-) -> proton + keratan sulfate I biosynthesis, precursor 34 + UDP(3-)  (Golgi apparatus)
   Genes: HGNC:15683 or HGNC:24139 or HGNC:15685 or HGNC:21727 or HGNC:24139 or HGNC:18811 or HGNC:13528 or HGNC:15629 or HGNC:15629

57. galactose/N-acetylglucosamine 6-O-sulfotransferase, Golgi apparatus
   keratan sulfate I biosynthesis, precursor 34 + 3'-phosphonato-5'-adenylyl sulfate(4-) -> proton + keratan sulfate I biosynthesis, precursor 35 + adenosine 3',5'-bismonophosphate(4-)  (Golgi apparatus)
   Genes: HGNC:1970 or HGNC:1972 or HGNC:1973 or HGNC:6938

58. beta-N-acetylglucosaminylglycopeptide beta-1,4-galactosyltransferase, Golgi
   keratan sulfate I biosynthesis, precursor 35 + UDP-D-galactose(2-) -> proton + keratan sulfate I biosynthesis, precursor 36 + UDP(3-)  (Golgi apparatus)
   Genes: HGNC:924 or HGNC:925 or HGNC:926 or HGNC:928

59. galactose/N-acetylglucosamine 6-O-sulfotransferase, Golgi apparatus
   keratan sulfate I biosynthesis, precursor 36 + 3'-phosphonato-5'-adenylyl sulfate(4-) -> proton + keratan sulfate I + adenosine 3',5'-bismonophosphate(4-)  (Golgi apparatus)
   Genes: HGNC:1969 or HGNC:1971

Genes: HGNC:15683, HGNC:15629, HGNC:15685, HGNC:21727, HGNC:24139, HGNC:18811, HGNC:13528, HGNC:924, HGNC:925, HGNC:926, HGNC:928, HGNC:10862, HGNC:10863, HGNC:10864, HGNC:10866, HGNC:1970, HGNC:1972, HGNC:1973, HGNC:6938, HGNC:1969, HGNC:1971

Subsystem: Keratan sulfate biosynthesis